One subsystem of newmethylococcus (xinlia/BuildGEM), a genome-scale metabolic model of an organism or community that the file does not name: 61 reactions.

1. Transport Reaction
   Methanol [extracellular] -> Methanol [cytoplasm]

2. Transport Reaction
   Methanol [cytoplasm] <-> C00132 [periplasm]

3. Transport Reaction
   Formaldehyde [extracellular] <-> Formaldehyde [cytoplasm]

4. Transport Reaction
   Formaldehyde [periplasm] <-> Formaldehyde [cytoplasm]

5. Transport Reaction
   C00390 [periplasm] <-> Ubiquinol [cytoplasm]

6. Transport Reaction
   C00399 [periplasm] <-> Ubiquinone [cytoplasm]

7. Transport Reaction
   C18233 [periplasm] <-> FerricytochromecL [cytoplasm]

8. Transport Reaction
   C18234 [periplasm] <-> FerrocytochromecL [cytoplasm]

Boundary reactions, extracellular, leaves the system: C00022; C00697; C00256; C00058; C00469; C00011; C00033; C00042; CCL160161; CCL161140; CCL161161; CPC160161; CPC161140; CPC161161; CPE160161; CPE161140; CPE161161; CPG160161; CPG161140; CPG161161; C06706; C06025; C00134; C00315; C00086; 3-Mercaptopyruvate; 2-Keto-3-methylbutyric acid; Oxalacetic acid; 2-Oxoglutaramate; L-Alanine; 2-Aminosuccinamic acid; L-Aspartic acid; L-Cysteine; L-Glutamic acid; L-Glutamine; L-Valine; Methanol; Formaldehyde.

Boundary reactions, extracellular, both ways: C00009; C00007; C00032; C00001; C00305; C00175; C00076; C00070; C00023; C00059.

Boundary reactions, extracellular, enters the system: C00088; C01438.

Boundary reactions, extracellular, closed by default: C00244; C00014.

Boundary reactions, cytoplasm, both ways: Hydron.

Subsystem: Exchange Reactions